NFructModel (HelgeMonsson/MasterThesis): Tyrosine, Tryptophan, and Phenylalanine Metabolism
Organism: Escherichia coli str. K-12 substr. MG1655
24 reactions and 24 genes.
The model file names no subsystems; reactions are grouped by the subsystem or pathway that their identifiers have in BiGG, VMH, KEGG or MetaCyc, so a group may be only a fragment of its pathway.

1. 3-deoxy-D-arabino-heptulosonate 7-phosphate synthetase, EC 2.5.1.54
   D-Erythrose 4-phosphate + H2O + Phosphoenolpyruvate -> 2-Dehydro-3-deoxy-D-arabino-heptonate 7-phosphate + Phosphate  (cytosol)
   Genes: aroF or aroG or aroH

2. 3-dehydroquinate synthase, EC 4.2.3.4
   2-Dehydro-3-deoxy-D-arabino-heptonate 7-phosphate -> 3-Dehydroquinate + Phosphate  (cytosol)
   Genes: aroB

3. 3-dehydroquinate dehydratase, irreversible, EC 4.2.1.10
   3-Dehydroquinate -> 3-Dehydroshikimate + H2O  (cytosol)
   Genes: aroD

4. Shikimate dehydrogenase, EC 1.1.1.25, 1.1.1.282
   3-Dehydroshikimate + H+ + NADPH <-> NADP+ + Shikimate  (cytosol)
   Genes: aroE or ydiB

5. Shikimate kinase, EC 2.7.1.71
   ATP + Shikimate -> ADP + H+ + Shikimate 5-phosphate  (cytosol)
   Genes: aroK or aroL

6. 3-phosphoshikimate 1-carboxyvinyltransferase, EC 2.5.1.19
   Phosphoenolpyruvate + Shikimate 5-phosphate <-> 5-O-(1-Carboxyvinyl)-3-phosphoshikimate + Phosphate  (cytosol)
   Genes: aroA

7. Chorismate synthase, EC 4.2.3.5
   5-O-(1-Carboxyvinyl)-3-phosphoshikimate -> Chorismate + Phosphate  (cytosol)
   Genes: aroC

8. Anthranilate synthase, EC 4.1.3.27
   Chorismate + L-Glutamine -> Anthranilate + L-Glutamate + H+ + Pyruvate  (cytosol)
   Genes: trpD and trpE

9. Acetyl-CoA:anthranilate acetyltransferase
   Acetyl-CoA + Anthranilate -> N-Acetylanthranilate + CoA  (cytosol)
   Genes: nhoA

10. Anthranilate phosphoribosyltransferase, EC 2.4.2.18
   Anthranilate + 5-Phospho-alpha-D-ribose 1-diphosphate -> Diphosphate + N-(5-Phospho-D-ribosyl)anthranilate  (cytosol)
   Genes: trpD

11. Phosphoribosylanthranilate isomerase (irreversible), EC 5.3.1.24
   N-(5-Phospho-D-ribosyl)anthranilate -> 1-(2-Carboxyphenylamino)-1-deoxy-D-ribulose 5-phosphate  (cytosol)
   Genes: trpC

12. Indole-3-glycerol-phosphate synthase, EC 4.1.1.48
   1-(2-Carboxyphenylamino)-1-deoxy-D-ribulose 5-phosphate + H+ -> C'-(3-Indolyl)-glycerol 3-phosphate + CO2 + H2O  (cytosol)
   Genes: trpC

13. Tryptophan synthase (indoleglycerol phosphate), EC 4.2.1.20
   C'-(3-Indolyl)-glycerol 3-phosphate + L-Serine -> Glyceraldehyde 3-phosphate + H2O + L-Tryptophan  (cytosol)
   Genes: trpA and trpB

14. Tryptophanase (L-tryptophan), EC 4.1.99.1
   H2O + L-Tryptophan <-> Indole + Ammonium + Pyruvate  (cytosol)
   Genes: tnaA

15. Tryptophan synthase (indole), EC 4.2.1.122, 4.2.1.20
   Indole + L-Serine -> H2O + L-Tryptophan  (cytosol)
   Genes: trpA and trpB

16. Tryptophan synthase (indoleglycerol phosphate), EC 4.1.2.8, 4.2.1.20
   C'-(3-Indolyl)-glycerol 3-phosphate -> Glyceraldehyde 3-phosphate + Indole  (cytosol)
   Genes: trpA and trpB

17. Phenylalanine transaminase, EC 2.6.1.1, 2.6.1.5, 2.6.1.57
   2-Oxoglutarate + L-Phenylalanine <-> L-Glutamate + Phenylpyruvate  (cytosol)
   Genes: tyrB or aspC or ilvE

18. Tyrosine transaminase, EC 2.6.1.1, 2.6.1.5, 2.6.1.57
   2-Oxoglutarate + L-Tyrosine <-> 3-(4-Hydroxyphenyl)pyruvate + L-Glutamate  (cytosol)
   Genes: tyrB or aspC or ilvE

19. Chorismate mutase, EC 5.4.99.5
   Chorismate -> Prephenate  (cytosol)
   Genes: pheA or tyrA

20. Prephenate dehydrogenase, EC 1.3.1.12
   NAD+ + Prephenate -> 3-(4-Hydroxyphenyl)pyruvate + CO2 + NADH  (cytosol)
   Genes: tyrA

21. Prephenate dehydratase, EC 4.2.1.51, 4.2.1.91
   H+ + Prephenate -> CO2 + H2O + Phenylpyruvate  (cytosol)
   Genes: pheA

22. Quinate dehydrogenase, EC 1.1.1.24, 1.1.1.282
   NAD+ + Quinate -> 3-Dehydroquinate + 2 H+ + NADH  (cytosol)
   Genes: ydiB

23. Quinate dehydrogenase (NADP)
   NADP+ + Quinate -> 3-Dehydroquinate + 2 H+ + NADPH  (cytosol)
   Genes: ydiB

24. Phospho-L-tyrosine phosphatase (periplasmic)
   H2O + Phosphotyrosine -> Phosphate + L-Tyrosine  (periplasm)
   Genes: aphA

Genes: nhoA, trpD, trpE, pheA, tyrA, aroC, aroF, aroG, aroH, aroB, aroD, trpC, tyrB, aspC, ilvE, aroA, ydiB, aroE, aroK, aroL, tnaA, trpA, trpB, aphA